Valine, leucine, and isoleucine metabolism in Homo sapiens
Subsystem of HOP62 (SysBioChalmers/EnzymeConstrained_humanModels), a genome-scale metabolic model of Homo sapiens. It holds 42 reactions and 42 genes.

reaction | equation | compartment | EC | gene rule | PMID
HMR_3747 | AKG + valine -> 3-methyl-2-oxobutyrate + glutamate | cytosol | 2.6.1.42 | BCAT1 | -
Formation of 2-Hydroxy-Isovalerate | 3-methyl-2-oxobutyrate + H+ + NADH <-> NAD+ + 2-Hydroxy-Isovalerate | cytosol | 1.1.1.27 | (LDHB and LDHA) or LDHB or LDHA or UEVLD or LDHC | 1429566
HMR_3777 | AKG + isoleucine -> 2-oxo-3-methylvalerate + glutamate | cytosol | 2.6.1.42 | BCAT1 | -
Formation of 2-Hydroxy-3-Methyl-Valerate | 2-oxo-3-methylvalerate + H+ + NADH <-> NAD+ + 2-Hydroxy-3-Methyl-Valerate | cytosol | 1.1.1.27 | (LDHB and LDHA) or LDHB or LDHA or UEVLD or LDHC | 1429566
HMR_4797 | 2-methyl-3-oxopropanoate + H2O + NAD+ -> 2 H+ + methylmalonate + NADH | cytosol | 1.2.1.3 | ALDH3A2 or ALDH2 or ALDH1B1 or ALDH9A1 or ALDH7A1 | 10947204, 10989432, 1527093, 16683190, 8120000, 8155713, 8634152, 9787093
HMR_6923 | AKG + leucine -> 4-methyl-2-oxopentanoate + glutamate | cytosol | 2.6.1.42, 2.6.1.6 | BCAT1 | -
HMR_3769 | 3-methylcrotonyl-CoA + ubiquinol <-> isovaleryl-CoA + ubiquinone | mitochondria | 1.3.8.4 | IVD | 3597357, 9214289
HMR_3773 | 3-methylcrotonyl-CoA + ATP + HCO3- -> 3-methylglutaconyl-CoA + ADP + H+ + Pi | mitochondria | 6.4.1.4 | MCCC1 and MCCC2 | 11401427
HMR_3775 | 3-methylglutaconyl-CoA + H2O <-> HMG-CoA | mitochondria | 4.2.1.18 | AUH | 3071703
HMR_3790 | 2-methyl-3-oxopropanoate + H2O + O2 -> H+ + H2O2 + methylmalonate | cytosol | 1.2.3.1 | AOX1 | 11569919, 16143537
HMR_3206 | 2-methylacetoacetyl-CoA + CoA -> acetyl-CoA + propanoyl-CoA | mitochondria | 2.3.1.16 | HADHA and HADHB and ACAA2 | 10064897, 1121274, 15043762, 2575092, 6378901, 7958339
HMR_3208 | ATP + HCO3- + propanoyl-CoA -> ADP + H+ + methylmalonyl-CoA + Pi | mitochondria | 6.4.1.3 | PCCB and PCCA | 2740237, 6765947
HMR_3213 | methylmalonyl-CoA -> (R)-methylmalonyl-CoA | mitochondria | 5.1.99.1 | MCEE | 11481338, 2862845, 3071715, 13934211
HMR_3215 | (R)-methylmalonyl-CoA -> succinyl-CoA | mitochondria | 5.4.99.2 | MMUT | 2453061, 6124211, 9285782
HMR_8787 | H+ + methylmalonyl-CoA -> CO2 + propanoyl-CoA | mitochondria | 4.1.1.9 | MLYCD | -
HMR_3211 | propanoyl-CoA + ubiquinone -> acrylyl-CoA + ubiquinol | mitochondria | 1.3.8.7 | ACADM | 10502673, 3597357, 4062874
HMR_3796 | AMP + H+ + propanoyl-CoA <-> CoA + propinol adenylate | mitochondria | 6.2.1.1, 6.2.1.17 | ACSS3 or ACSS2 or ACSS1 | 10843999, 1924964, 2009071, 2884217, 7341659
HMR_3744 | AKG + valine -> 3-methyl-2-oxobutyrate + glutamate | mitochondria | 2.6.1.42 | BCAT2 | 12234469, 12504794, 8938168, 9681479, 974100
HMR_3748 | 3-methyl-2-oxobutyrate + CoA + NAD+ -> CO2 + isobutyryl-CoA + NADH | mitochondria | 1.2.1.25 | BCKDHB and TMEM91 and BCKDHA | -
HMR_6417 | CoA + S-(2-methylpropanoyl)-dihydrolipoamide <-> dihydrolipoamide + isobutyryl-CoA | mitochondria | 2.3.1.168 | DBT | 9665099, 2699399
HMR_3751 | isobutyryl-CoA + ubiquinone -> methacrylyl-CoA + ubiquinol | mitochondria | 1.3.8.1, 1.3.99.12 | ACADS or ACADSB | 12855692, 6401712, 6874697, 3597357
HMR_3753 | H2O + methacrylyl-CoA -> 3-hydroxyisobutyryl-CoA | mitochondria | 4.2.1.17 | HADHA and EHHADH and ECHS1 | 10671535, 12467702
HMR_3755 | 3-hydroxyisobutyryl-CoA + H2O -> 3-hydroxyisobutyrate + CoA + H+ | mitochondria | 3.1.2.4 | HIBCH | 11580916, 8188708
HMR_3757 | 3-hydroxyisobutyrate + NAD+ -> 2-methyl-3-oxopropanoate + H+ + NADH | mitochondria | 1.1.1.31, 1.1.1.35 | HSD17B10 or HIBADH or HADH | 10329704, 10989433, 16466957, 16794601, 6773478, 8313870, 8687463
HMR_3761 | 2-methyl-3-oxopropanoate + CoA + NAD+ -> (R)-methylmalonyl-CoA + H+ + NADH | mitochondria | 1.2.1.18 | ALDH6A1 | 10989432, 2768248
HMR_3795 | 2-methyl-3-oxopropanoate + CoA + NAD+ -> CO2 + NADH + propanoyl-CoA | mitochondria | 1.2.1.27 | ALDH6A1 | 10989432, 1527093, 2768248, 8120000
HMR_8088 | 2-methyl-3-oxopropanoate + glutamate <-> AKG + L-3-amino-isobutanoate | mitochondria | 2.6.1.22 | ABAT | -
HMR_3778 | AKG + isoleucine -> 2-oxo-3-methylvalerate + glutamate | mitochondria | 2.6.1.42 | BCAT2 | 12234469, 12504794, 8938168, 9681479, 974100
HMR_6419 | 2-oxo-3-methylvalerate + H+ + lipoamide -> CO2 + S-(2-methylbutanoyl)-dihydrolipoamide | mitochondria | 1.2.4.4 | BCKDHB and TMEM91 and BCKDHA | 11839747, 12387880, 15576032
HMR_6420 | CoA + S-(2-methylbutanoyl)-dihydrolipoamide -> 2-methylbutyryl-CoA + dihydrolipoamide | mitochondria | 2.3.1.168 | DBT | 1943690
HMR_3783 | 2-methylbutyryl-CoA + ubiquinone <-> tiglyl-CoA + ubiquinol | mitochondria | 1.3.8.1, 1.3.99.12 | ACADS or ACADSB | 6401712
HMR_3785 | H2O + tiglyl-CoA -> (S)-3-hydroxy-2-methylbutyryl-CoA | mitochondria | 4.2.1.17 | HADHA and EHHADH and ECHS1 | 10671535, 12467702
HMR_3823 | (S)-3-hydroxy-2-methylbutyryl-CoA + NAD+ <-> 2-methylacetoacetyl-CoA + H+ + NADH | mitochondria | 1.1.1.178, 1.1.1.35 | HSD17B10 or HADH | 10329704, 7639524, 8687463
HMR_3780 | 2-oxo-3-methylvalerate + CoA + NAD+ -> 2-methylbutyryl-CoA + CO2 + NADH | mitochondria | 1.2.1.25 | BCKDHB and TMEM91 and BCKDHA | -
HMR_3792 | 2-methyl-3-oxopropanoate + glutamate <-> AKG + D-3-amino-isobutanoate | mitochondria | 2.6.1.22, 2.6.1.40 | ABAT | 5773299
HMR_3765 | AKG + leucine -> 4-methyl-2-oxopentanoate + glutamate | mitochondria | 2.6.1.42, 2.6.1.6 | BCAT2 | 12234469, 12504794, 8938168, 9681479, 974100
HMR_6421 | 4-methyl-2-oxopentanoate + H+ + lipoamide -> CO2 + S-(3-methylbutanoyl)-dihydrolipoamide | mitochondria | 1.2.4.4 | BCKDHB and TMEM91 and BCKDHA | 11839747, 12387880, 15576032
HMR_6422 | CoA + S-(3-methylbutanoyl)-dihydrolipoamide -> dihydrolipoamide + isovaleryl-CoA | mitochondria | 2.3.1.168 | DBT | 1943690
HMR_3767 | 4-methyl-2-oxopentanoate + CoA + NAD+ -> CO2 + isovaleryl-CoA + NADH | mitochondria | 1.2.1.25 | BCKDHB and TMEM91 and BCKDHA | -
HMR_3759 | 2-methyl-3-oxopropanoate + H2O + NAD+ -> 2 H+ + methylmalonate + NADH | mitochondria | 1.2.1.3, 1.2.3.1 | ALDH3A2 or ALDH2 or ALDH1B1 or AOX1 or ALDH9A1 or ALDH7A1 | 10947204, 10989432, 1527093, 16683190, 8120000, 8155713, 8634152, 9787093
HMR_3763 | CoA + H+ + methylmalonate -> (R)-methylmalonyl-CoA + H2O | mitochondria | 3.1.2.17, 1.2.1.18 | ALDH6A1 | 3071714, 6885824
HMR_6416 | 3-methyl-2-oxobutyrate + H+ + lipoamide -> CO2 + S-(2-methylpropanoyl)-dihydrolipoamide | mitochondria | 1.2.4.4 | BCKDHB and TMEM91 and BCKDHA | 11839747, 12387880, 15576032